AGORA 1.03 Alistipes onderdonkii DSM 19147: Glycine, serine, alanine, and threonine metabolism
Organism: Alistipes onderdonkii DSM 19147
17 reactions and 20 genes.

1. aspartate kinase, irreversible (ASPKi)
   L-aspartate(1-) + ATP → 4-Phospho-L-aspartate + ADP  (cytosol)
   Genes: 1120974.3.peg.2908

2. aspartate-semialdehyde dehydrogenase (ASAD), EC 1.2.1.11
   L-Aspartate 4-semialdehyde + NADP+ + phosphate ⇌ 4-Phospho-L-aspartate + H+ + NADPH  (cytosol)
   Genes: 1120974.3.peg.2913

3. choline dehydrogenase (CHOLD), EC 1.1.1, 1.1.1.1
   Choline + NAD+ → betaine aldehyde + H+ + NADH  (cytosol)
   Genes: g.29550.CDS.625

4. homoserine dehydrogenase (NADH) (HSDx)
   L-homoserine + NAD+ ⇌ L-Aspartate 4-semialdehyde + H+ + NADH  (cytosol)
   Genes: 1120974.3.peg.1796

5. homoserine dehydrogenase (NADPH) (HSDy), EC 1.1.1.3
   L-homoserine + NADP+ ⇌ L-Aspartate 4-semialdehyde + H+ + NADPH  (cytosol)
   Genes: 1120974.3.peg.1796

6. homoserine kinase (HSK), EC 2.7.1.39
   ATP + L-homoserine → ADP + H+ + O-phosphonato-L-homoserine(2-)  (cytosol)
   Genes: 1120974.3.peg.1250

7. Threonine Synthase (THRS), EC 4.2.3.1
   H2O + O-phosphonato-L-homoserine(2-) → phosphate + L-threonine  (cytosol)
   Genes: 1120974.3.peg.1249 or 1120974.3.peg.2015

8. L-threonine dehydrogenase (THRD), EC 1.1.1.103
   NAD+ + L-threonine → L-2-amino-3-oxobutanoic acid + H+ + NADH  (cytosol)
   Genes: 1120974.3.peg.1595

9. glycine C-acetyltransferase (GLYAT), EC 2.3.1.29, 2.3.1.37
   Acetyl-CoA + Glycine ⇌ L-2-amino-3-oxobutanoic acid + CoA  (cytosol)
   Genes: 1120974.3.peg.1656 or 1120974.3.peg.2118

10. L-Threonine Deaminase (THRD_L), EC 4.3.1.19
   L-threonine → 2-Oxobutanoate + Ammonium  (cytosol)

11. 3-Phospho-D-glycerateNAD+ 2-oxidoreductase (PGCDr)
   3-Phospho-D-glycerate + NAD+ ⇌ 3-phosphonatooxypyruvate(3-) + H+ + NADH  (cytosol)
   Genes: 1120974.3.peg.1765 or 1120974.3.peg.635

12. Phosphoserine Transaminase (PSERT), EC 2.6.1.52
   3-phosphonatooxypyruvate(3-) + L-glutamate(1-) → 2-Oxoglutarate + O-Phospho-L-serine  (cytosol)
   Genes: 1120974.3.peg.1764

13. Phosphoserine Phosphatase (L-Serine) (PSP_L), EC 3.1.3.3
   H2O + O-Phospho-L-serine → phosphate + L-serine  (cytosol)
   Genes: 1120974.3.peg.519

14. Glycine Hydroxymethyltransferase, Reversible (GHMT2r), EC 2.1.2.1
   L-serine + 5,6,7,8-Tetrahydrofolate ⇌ Glycine + H2O + 5,10-Methylenetetrahydrofolate  (cytosol)
   Genes: 1120974.3.peg.1967

15. glycine-cleavage complex (GCCa), EC 1.4.4.2
   Glycine + H+ + Lipoylprotein → S-Aminomethyldihydrolipoylprotein + CO2  (cytosol)
   Genes: g.29550.CDS.1589

16. glycine cleavage complex (GCCb), EC 2.1.2.10
   S-Aminomethyldihydrolipoylprotein + 5,6,7,8-Tetrahydrofolate → Dihydrolipolprotein + 5,10-Methylenetetrahydrofolate + Ammonium  (cytosol)
   Genes: (g.29550.CDS.2284 and g.29550.CDS.1062) or g.29550.CDS.2040

17. glycine-cleavage complex (GCCc), EC 1.8.1.4
   Dihydrolipolprotein + NAD+ → H+ + Lipoylprotein + NADH  (cytosol)
   Genes: g.29550.CDS.1118 or (g.29550.CDS.1589 and g.29550.CDS.2284) or (unknown gene and g.29550.CDS.2284 and unknown gene)

Genes: 1120974.3.peg.2913, 1120974.3.peg.2908, g.29550.CDS.625, g.29550.CDS.1589, g.29550.CDS.2284, g.29550.CDS.1062, g.29550.CDS.2040, g.29550.CDS.1118, 1120974.3.peg.1967, 1120974.3.peg.1656, 1120974.3.peg.2118, 1120974.3.peg.1796, 1120974.3.peg.1250, 1120974.3.peg.1765, 1120974.3.peg.635, 1120974.3.peg.1764, 1120974.3.peg.519, 1120974.3.peg.1595, 1120974.3.peg.1249, 1120974.3.peg.2015